all-trans-farnesol biosynthesis in an organism or community that the file does not name
Subsystem of GCF_000154205.1_ASM15420v1_genomic (zimmmermann-kogadeeva-group/GEMsembler), a genome-scale metabolic model of an organism or community that the file does not name. It holds 3 reactions and 2 genes.

- Isopentenyldiphosphate ⇌ DMAPP in the cytosol. Isopentenyl-diphosphate delta3-delta2-isomerase (EC 5.3.3.2), no gene assigned.
- Isopentenyldiphosphate + DMAPP ⇌ H+ + PPi + Geranyldiphosphate in the cytosol. Dimethylallyl-diphosphate:isopentenyl-diphosphate (EC 2.5.1.1), encoded by NZ_DS362220.1_284987_287176 or NZ_DS362243.1_172072_169907.
- Isopentenyl phosphate ⇌ DMAP in the cytosol. Isopentenyl phosphate isomerase (EC 5.3.3.2), no gene assigned.